AGORA2 Acinetobacter baumannii ABIsac ColiR: Drug metabolism
Organism: Acinetobacter baumannii ABIsac ColiR
6 reactions and 2 genes.

reaction | equation | compartment | EC | gene rule | PMID
Chloramphenicol Microbiota nitroreduction | Chloramphenicol + proton + Nicotinamide adenine dinucleotide phosphate - reduced <=> Water + Nicotinamide adenine dinucleotide phosphate + Nitrosochloramphenicol | cytosol | - | 1200351.3.2295.peg or 1200351.3.2986.peg | -
Cytochrome Cbb3 oxidase (Ubiquinol), periplasmatic | 4 proton [cytosol] + 0.5 O2 [cytosol] + Ubiquinol-8 [cytosol] => Water [cytosol] + 4 proton [periplasm] + Ubiquinone-8 [cytosol] | several | - | - | -
Clonazepam Microbiota nitroreduction | Clonazepam + 3 proton + 3 Nicotinamide adenine dinucleotide phosphate - reduced <=> 7-Aminoclonazepam + 2 Water + 3 Nicotinamide adenine dinucleotide phosphate | cytosol | - | 1200351.3.2295.peg or 1200351.3.2986.peg | -
H+/K+ Gastric/Non-Gastric P-ATPase And ABC ATPase, periplasmatic | ATP [cytosol] + Water [cytosol] + potassium [periplasm] => ADP [cytosol] + proton [periplasm] + potassium [cytosol] + hydrogenphosphate [cytosol] | several | 3.6.3.10, 3.6.3.12 | - | -
Nitrazepam Microbiota nitroreduction | 3 proton + 3 Nicotinamide adenine dinucleotide phosphate - reduced + Nitrazepam, Benzalin, Neozepam <=> 7-Amino Nitrozepam + 2 Water + 3 Nicotinamide adenine dinucleotide phosphate | cytosol | - | 1200351.3.2295.peg or 1200351.3.2986.peg | -
NAD(P) transhydrogenase, periplasmatic | 2 proton [periplasm] + Nicotinamide adenine dinucleotide - reduced [cytosol] + Nicotinamide adenine dinucleotide phosphate [cytosol] => 2 proton [cytosol] + Nicotinamide adenine dinucleotide [cytosol] + Nicotinamide adenine dinucleotide phosphate - reduced [cytosol] | several | 1.6.1.1 | - | -